Pathway: Exopolysaccharide biosynthesis - Candidatus Palibaumannia cicadellinicola BGSS
KEGG pathway bcib00543
Organism: Candidatus Palibaumannia cicadellinicola BGSS (Prokaryotes > Bacteria > other Gammaproteobacteria > Palibaumannia)
Derived from the reference map by orthology, which does not show that the pathway is active here.
Only part of this genome's gene assignments is listed here.
Class: Metabolism > Glycan biosynthesis and metabolism

[Genes]
  IM45_387: Serine acetyltransferase [K00640; EC 2.3.1.30]
  IM45_441: Undecaprenyl-phosphate N-acetylglucosaminyl 1-phosphate transferase [K02851; EC 2.7.8.33, 2.7.8.35]
  IM45_421: putative UDP-N-acetyl-D-mannosaminuronic acid transferase [K02852; EC 2.4.1.180]
  IM45_423: 4-alpha-L-fucosyltransferase [K12582; EC 2.4.1.325]
